One subsystem of Ruminococcus (TobyL98/RP2_gutFBA), a genome-scale metabolic model of Mediterraneibacter gnavus ATCC 29149: 157 reactions and 123 genes.

- H2O + ATP -> H+ + phosphate + ADP in the cytosol. DM atp(c), no gene assigned.
- Pyridoxamine <-> in the extracellular space. exchange reaction for Pyridoxamine, encoded by 411470.6.peg.2675.
- Pyridoxal <-> in the extracellular space. exchange reaction for Pyridoxal, encoded by 411470.6.peg.2675.
- Pyridoxine <-> in the extracellular space. exchange reaction for Pyridoxine, encoded by 411470.6.peg.2675.
- -> DNA replication in the cytosol. DNA replication, encoded by (411470.6.peg.1113 and 411470.6.peg.1118 and 411470.6.peg.115 and 411470.6.peg.1778 and 411470.6.peg.1969 and 411470.6.peg.2559 and 411470.6.peg.301) or (411470.6.peg.1177 and 411470.6.peg.2678 and 411470.6.peg.361 and 411470.6.peg.648) or 411470.6.peg.1204 or 411470.6.peg.1242 or 411470.6.peg.1370 or (411470.6.peg.14 and 411470.6.peg.3302 and 411470.6.peg.3331 and 411470.6.peg.740 and 411470.6.peg.741 and 411470.6.peg.744 and 411470.6.peg.745) or (411470.6.peg.162 and 411470.6.peg.263 and 411470.6.peg.2665 and 411470.6.peg.269 and 411470.6.peg.270 and 411470.6.peg.634) or (411470.6.peg.2509 and 411470.6.peg.54) or 411470.6.peg.3033 or 411470.6.peg.3117 or 411470.6.peg.3262 or (411470.6.peg.3301 and 411470.6.peg.3371) or 411470.6.peg.511 or 411470.6.peg.61.
- -> Protein biosynthesis in the cytosol. Protein biosynthesis, encoded by 411470.6.peg.1112 and 411470.6.peg.1114 and 411470.6.peg.1117 and 411470.6.peg.1355 and 411470.6.peg.1359 and 411470.6.peg.1360 and 411470.6.peg.1361 and 411470.6.peg.1380 and 411470.6.peg.1382 and 411470.6.peg.1383 and 411470.6.peg.1491 and 411470.6.peg.1492 and 411470.6.peg.1689 and 411470.6.peg.1691 and 411470.6.peg.1803 and 411470.6.peg.1842 and 411470.6.peg.1843 and 411470.6.peg.1854 and 411470.6.peg.2173 and 411470.6.peg.229 and 411470.6.peg.2291 and 411470.6.peg.230 and 411470.6.peg.2317 and 411470.6.peg.2319 and 411470.6.peg.2320 and 411470.6.peg.2321 and 411470.6.peg.2322 and 411470.6.peg.2327 and 411470.6.peg.2328 and 411470.6.peg.2329 and 411470.6.peg.2330 and 411470.6.peg.2331 and 411470.6.peg.2332 and 411470.6.peg.2333 and 411470.6.peg.2334 and 411470.6.peg.2335 and 411470.6.peg.2336 and 411470.6.peg.2337 and 411470.6.peg.2338 and 411470.6.peg.2339 and 411470.6.peg.2340 and 411470.6.peg.2341 and 411470.6.peg.2342 and 411470.6.peg.2343 and 411470.6.peg.2344 and 411470.6.peg.2345 and 411470.6.peg.2346 and 411470.6.peg.2347 and 411470.6.peg.2446 and 411470.6.peg.2513 and 411470.6.peg.2652 and 411470.6.peg.2659 and 411470.6.peg.2671 and 411470.6.peg.2789 and 411470.6.peg.2843 and 411470.6.peg.2906 and 411470.6.peg.2907 and 411470.6.peg.2950 and 411470.6.peg.2951 and 411470.6.peg.3031 and 411470.6.peg.316 and 411470.6.peg.3294 and 411470.6.peg.3298 and 411470.6.peg.3320 and 411470.6.peg.516 and 411470.6.peg.517 and 411470.6.peg.533 and 411470.6.peg.559 and 411470.6.peg.673 and 411470.6.peg.674 and 411470.6.peg.747 and 411470.6.peg.759 and 411470.6.peg.934 and 411470.6.peg.973 and 411470.6.peg.977.
- -> RNA transcription in the cytosol. RNA transcription, encoded by (411470.6.peg.1362 and 411470.6.peg.1363 and 411470.6.peg.2318 and 411470.6.peg.2409 and 411470.6.peg.2510 and 411470.6.peg.2662 and 411470.6.peg.3113 and 411470.6.peg.3304 and 411470.6.peg.748 and 411470.6.peg.974) or (411470.6.peg.1362 and 411470.6.peg.1363 and 411470.6.peg.2318 and 411470.6.peg.2409 and 411470.6.peg.2510 and 411470.6.peg.2662 and 411470.6.peg.3304 and 411470.6.peg.510 and 411470.6.peg.748 and 411470.6.peg.974).
Boundary reactions, cytosol, leaves the system: Hydroquinone; KDO(2)-lipid IV(A) with laurate; Produced biomass.
Boundary reactions, cytosol, both ways: 4,5-dihydroxy-2,3-pentanedione; 5,6-Dimethylbenzimidazole.
Boundary reactions, extracellular space, leaves the system: (S)-propane-1,2-diol; 3-Dehydrochenodeoxycholate; 3-Dehydrocholate; 7-Dehydrochenodeoxycholate; 3alpha,12alpha-Dihydroxy-7-oxo-5beta-cholanate; chenodeoxycholate; Ursodiol; L-cystine; protein-linked serine or threonine residue (O-glycosylation site); T antigen (core 1); Tn antigen; acetaldehyde; N-acetyl-D-galactosamine; L-alanyl-L-aspartate; L-alanyl-L-glutamine; L-alanyl-L-glutamate; L-alanylglycine; L-alanyl-L-histidine; L-alanyl-L-leucine; L-alanyl-L-threonine; Arbutin; Cadmium; Cholate; carbon dioxide; Core 2; Core 3; Core 4; Core 5; Core 6; Core 7; Core 8; chromate; Dextrin; glycochenodeoxycholate; disialyl-T antigen; ethanol; F1alpha; Ferrichrome; glycocholate; Glycyl-L-asparagine; Glycyl-L-aspartate; glycine betaine; Gly-Cys; Glycyl-L-glutamine; Glycyl-L-glutamate; Glycylleucine; Glycyl-L-methionine; Glycylphenylalanine; Glycylproline; Glycyl-L-tyrosine; GlcNAc-alpha-1,4-Core 1; GlcNAc-alpha-1,4-Core 2; Hg2+; Isochenodeoxycholate; Isocholate; (R)-lactate; Maltohexaose; maltotriose; mannotriose (beta-1,4); D-Methionine; L-methionyl-L-alanine; L-methionine-R-sulfoxide; Ammonium; O2; Lead; propionate; Diphosphate; Reduced riboflavin; sialyl-T antigen; sialyl-Tn antigen; Salicin; Stachyose; Succinate; Taurine; taurocholate; taurochenodeoxycholate; Ursocholate; Urea.
Boundary reactions, extracellular space, both ways: meso-2,6-Diaminoheptanedioate; acetate; N-acetyl-D-glucosamine; N-acetylneuraminate; L-alanine; L-arabinose; L-asparagine; L-aspartate(1-); Biotin; calcium(2+); L-cysteinylglycine; Chloride; Co2+; Cu2+; L-cysteine; laurate; 2-deoxy-D-ribose; Fe2+; Fe3+; Formate; D-Fructose; Fumarate; D-Galactose; D-glucose; L-glutamine; L-glutamate(1-); Glycine; Glycerol 3-phosphate; Oxidized glutathione; Reduced glutathione; proton; Water; L-histidine; Hypoxanthine; potassium; L-leucine; L-lysinium(1+); Maltose; D-Mannose; Melibiose; L-methionine; L-Methionine Sulfoxide; magnesium; Mn2+; Sodium; Nicotinate; NMN; Nitrite; L-phenylalanine; hydrogenphosphate; (R)-Pantothenate; L-proline; Putrescine; Raffinose; D-ribose; Riboflavin; L-serine; sulfate; Spermidine; Sucrose; L-threonine; tetradecanoate (n-C14:0); L-tyrosine; uracil; Xanthine; aldehydo-D-xylose; Zinc.

Subsystem: Exchange/demand reaction